KBase model GCF_001456065.2: D-Alanine metabolism
Organism: Clostridium butyricum
3 reactions and 2 genes.
The model file names no subsystems; reactions are grouped by the subsystem or pathway that their identifiers have in BiGG, VMH, KEGG or MetaCyc, so a group may be only a fragment of its pathway.

1. alanine racemase (rxn00283_c0), EC 5.1.1.1
   L-Alanine ⇌ D-Alanine  (cytosol)
   Genes: ATN24_RS05795
   KEGG R00401

2. D-Alanine:2-oxoglutarate aminotransferase (rxn00849_c0), EC 2.6.1.21
   2-Oxoglutarate + D-Alanine ⇌ Pyruvate + D-Glutamate  (cytosol)
   Genes: ATN24_RS05885
   KEGG R01148

3. D-AlanineD-Alanine ligase (ADP-forming) (rxn00851_c0), EC 6.3.2.4
   ATP + 2 D-Alanine → ADP + Phosphate + H+ + Ala-Ala  (cytosol)
   KEGG R01150